Path2Models BMID000000142836: Selenocompound metabolism
Organism: Clostridium botulinum (strain H04402 065 / Type A5)
9 reactions and 12 genes.
The model assigns no subsystems; reactions are grouped by the KEGG pathway of their KEGG reaction, so a group may be only a fragment of its pathway. Arrows are two-way because the pipeline did not curate directions.

1. Hydrogen selenide:NADP+ oxidoreductase, EC 1.8.1.2, 1.8.1.9
   2 H(+) + 3 H2O + 3 NADP(+) + hydrogen selenide <-> 5 H(+) + selenous acid + 3 NADPH  (intracellular)
   Genes: H04402_01327 or H04402_01332 or H04402_03534

2. selenite:reduced acceptor oxidoreductase, EC 1.97.1.9
   selenic acid + AH2 <-> selenous acid + H2O + an oxidized electron acceptor  (intracellular)
   Genes: H04402_02971

3. ATP:selenide, water phosphotransferase, EC 2.7.9.3
   H2O + ATP + hydrogen selenide <-> H(+) + selenophosphate + AMP + phosphate  (intracellular)
   Genes: H04402_03071

4. selenophosphate:L-seryl-tRNASec selenium transferase, EC 2.9.1.1
   H(+) + phosphate + L-selenocysteinyl-tRNA(Sec) <-> selenophosphate + L-seryl-tRNA(Sec)  (intracellular)
   Genes: H04402_03070

5. Selenomethionine methanethiol-lyase (deaminating), EC 4.4.1.1, 4.4.1.11
   NH4(+) + 2-oxobutanoate + methylselenol <-> L-selenomethionine + H2O  (intracellular)
   Genes: H04402_00020

6. Selenomethionine:tRNAMet ligase (AMP-forming), EC 6.1.1.10
   diphosphate(3-) + AMP + Sem-tRNA(Met) <-> L-selenomethionine + ATP + tRNA(Met)  (intracellular)
   Genes: H04402_00068

7. 5-methyltetrahydropteroyltri-L-glutamate:L-selenohomocysteine Se-methyltransferase, EC 2.1.1.13, 2.1.1.14
   5 H(+) + L-selenomethionine + tetrahydropteroyltri-L-glutamate(4-) <-> 5 H(+) + selenohomocysteine + 5-methyltetrahydropteroyltri-L-glutamate(4-)  (intracellular)
   Genes: H04402_01692

8. Selenocystathionine L-homocysteine-lyase (deaminating), EC 4.4.1.8
   2 H(+) + NH4(+) + pyruvate + selenohomocysteine <-> 2 H(+) + L-selenocystathionine + H2O  (intracellular)
   Genes: H04402_00794 or H04402_01469 or H04402_01987

9. methaneselenol:NADP+ oxidoreductase, EC 1.8.1.9
   2 H2O + 2 NADP(+) + methylselenol <-> 2 H(+) + Methylselenic acid + 2 NADPH  (intracellular)
   Genes: H04402_01327 or H04402_01332 or H04402_03534